Gut microbiome atlas model msp_0852: Reactions with no subsystem (part 3 of 3)
Organism: Absiella dolichum (metagenomic species pangenome msp_0852)
485 reactions.

326. rxn06889, EC 1.1.1.1
   cis-3-Chloro-2-propene-1-ol => 2 H+ + cis-3-Chloroallyl aldehyde  (cytosol)

327. Formyl-L-methionyl peptide amidohydrolase (rxn06947), EC 3.5.1.88
   H2O + Formyl-L-methionyl peptide <=> Formate + H+ + Methionyl peptide  (cytosol)

328. rubredoxin:superoxide oxidoreductase (rxn06958), EC 1.15.1.2
   2 H+ + O2- + Reduced rubredoxin <=> H2O2 + Oxidized rubredoxin  (cytosol)

329. rxn07056, EC 3.5.1.1, 3.5.1.2, 3.5.1.3, 3.5.1.4, 3.5.1.5, 3.5.1.6, 3.5.1.12, 3.5.1.19, 3.5.1.20, 3.5.1.29, 3.5.1.30, 3.5.1.35, 3.5.1.38, 3.5.1.42, 3.5.1.43, 3.5.1.44
   H2O + Amide => NH3 + Carboxylic acid  (cytosol)

330. rxn07846, EC 4.6.1.-
   2 GTP <=> 2 PPi + cdiGMP  (cytosol)

331. 3-oxoacyl-[acyl-carrier-protein] reductase (n-C12:1) (rxn07987), EC 1.1.1.100
   NADPH + H+ + 3-oxo-cis-dodec-5-enoyl-[acyl-carrier protein] => NADP + (R)-3-hydroxy-cis-dodec-5-enoyl-[acyl-carrier protein]  (cytosol)

332. 3-oxoacyl-[acyl-carrier-protein] reductase (n-C14:1) (rxn07989), EC 1.1.1.100
   NADPH + H+ + 3-oxo-cis-myristol-7-eoyl-[acyl-carrier protein] => NADP + (R)-3-hydroxy-cis-myristol-7-eoyl-[acyl-carrier protein]  (cytosol)

333. 3-oxoacyl-[acyl-carrier-protein] reductase (n-C16:1) (rxn07991), EC 1.1.1.100
   NADPH + H+ + 3-oxo-cis-palm-9-eoyl-[acyl-carrier protein] => NADP + (R)-3-hydroxy-cis-palm-9-eoyl-[acyl-carrier protein]  (cytosol)

334. 3-oxoacyl-[acyl-carrier-protein] reductase (n-C18:0) (rxn07992), EC 1.1.1.100
   NADPH + H+ + 3-Oxooctadecanoyl-[acyl-carrier protein] => NADP + R-3-Hydroxyoctadecanoyl-acyl-carrierprotein-  (cytosol)

335. 3-oxoacyl-[acyl-carrier-protein] reductase (n-C18:1) (rxn07993), EC 1.1.1.100
   NADPH + H+ + 3-oxo-cis-vacc-11-enoyl-[acyl-carrier protein] => NADP + (R)-3-hydroxy-cis-vacc-11-enoyl-[acyl-carrier protein]  (cytosol)

336. 3-oxoacyl-[acyl-carrier-protein] reductase (n-C4:0) (rxn07994), EC 1.1.1.100
   NADPH + H+ + Acetoacetyl-ACP => NADP + (R)-3-Hydroxyacyl-[acyl-carrier protein]  (cytosol)

337. Arbutin 6-phosphate glucohydrolase (rxn08025), EC 3.2.1.86
   H2O + Arbutin-6P => D-glucose-6-phosphate + Quinol  (cytosol)

338. 4-amino-2-methyl-5-phosphomethylpyrimidine synthetase (rxn08131)
   H2O + NAD + AIR => NADH + 2 Formate + 4 H+ + 4-Amino-5-phosphomethyl-2-methylpyrimidine  (cytosol)

339. Biotin synthase (rxn08180), EC 2.8.1.6
   S-Adenosyl-L-methionine + S + Dethiobiotin => L-Methionine + H+ + BIOT + 5'-Deoxyadenosine  (cytosol)

340. enoyl-[acyl-carrier-protein] reductase (NADH) (n-C12:1) (rxn08386), EC 1.3.1.9
   NADH + H+ + trans-3-cis-5-dodecenoyl-[acyl-carrier protein] => NAD + cis-dodec-5-enoyl-[acyl-carrier protein]  (cytosol)

341. enoyl-[acyl-carrier-protein] reductase (NADPH) (n-C12:1) (rxn08387), EC 1.3.1.10
   NADPH + H+ + trans-3-cis-5-dodecenoyl-[acyl-carrier protein] => NADP + cis-dodec-5-enoyl-[acyl-carrier protein]  (cytosol)

342. enoyl-[acyl-carrier-protein] reductase (NADH) (n-C14:1) (rxn08390), EC 1.3.1.9
   NADH + H+ + trans-3-cis-7-myristoleoyl-[acyl-carrier protein] => NAD + Tetradecenoyl-ACP  (cytosol)

343. enoyl-[acyl-carrier-protein] reductase (NADPH) (n-C14:1) (rxn08391), EC 1.3.1.10
   NADPH + H+ + trans-3-cis-7-myristoleoyl-[acyl-carrier protein] => NADP + Tetradecenoyl-ACP  (cytosol)

344. enoyl-[acyl-carrier-protein] reductase (NADH) (n-C16:1) (rxn08394), EC 1.3.1.9
   NADH + H+ + trans-3-cis-9-palmitoleoyl-[acyl-carrier protein] => NAD + Hexadecenoyl-ACP  (cytosol)

345. enoyl-[acyl-carrier-protein] reductase (NADPH) (n-C16:1) (rxn08395), EC 1.3.1.10
   NADPH + H+ + trans-3-cis-9-palmitoleoyl-[acyl-carrier protein] => NADP + Hexadecenoyl-ACP  (cytosol)

346. enoyl-[acyl-carrier-protein] reductase (NADH) (n-C18:0) (rxn08396), EC 1.3.1.9
   NADH + H+ + trans-octadec-2-enoyl-[acyl-carrier protein] => NAD + Octadecanoyl-ACP  (cytosol)

347. enoyl-[acyl-carrier-protein] reductase (NADPH) (n-C18:0) (rxn08397), EC 1.3.1.10
   NADPH + H+ + trans-octadec-2-enoyl-[acyl-carrier protein] => NADP + Octadecanoyl-ACP  (cytosol)

348. enoyl-[acyl-carrier-protein] reductase (NADH) (n-C18:1) (rxn08398), EC 1.3.1.9
   NADH + H+ + trans-3-cis-11-vacceoyl-[acyl-carrier protein] => NAD + Octadecenoyl-ACP  (cytosol)

349. enoyl-[acyl-carrier-protein] reductase (NADPH) (n-C18:1) (rxn08399), EC 1.3.1.10
   NADPH + H+ + trans-3-cis-11-vacceoyl-[acyl-carrier protein] => NADP + Octadecenoyl-ACP  (cytosol)

350. 3-hydroxyacyl-CoA dehydratase (3-hydroxyoctadecanoyl-CoA) (rxn08413), EC 4.2.1.17
   H2O + (2E)-Octadecenoyl-CoA => (S)-3-Hydroxyoctadecanoyl-CoA  (cytosol)

351. fatty-acid-CoA ligase (decanoate transport via vectoral Co-A coupling) (rxn08448), EC 6.2.1.3
   ATP + CoA + H+ + Decanoate => PPi + AMP + Decanoyl-CoA  (cytosol)

352. fatty-acid-CoA ligase (hexanoate transport via vectoral Co-A coupling) (rxn08456), EC 6.2.1.3
   ATP + CoA + H+ + Hexanoate => PPi + AMP + Hexanoyl-CoA  (cytosol)

353. fatty-acid-CoA ligase (octanoate transport via vectoral Co-A coupling) (rxn08457), EC 6.2.1.3
   ATP + CoA + H+ + octanoate => PPi + AMP + Octanoyl-CoA  (cytosol)

354. Glycerophosphodiester phosphodiesterase (Glycerophosphoserine) (rxn08668), EC 3.1.4.46
   H2O + Glycerophosphoserine => L-Serine + Glycerol-3-phosphate  (cytosol)

355. Lysophospholipase L1 (2-acylglycerophosphoethanolamine, n-C12:0) (periplasm) (rxn08803), EC 3.1.1.5
   H2O + 1-Acyl-sn-glycero-3-phosphoethanolamine dodecanoyl => H+ + Glycerophosphoethanolamine + ddca  (cytosol)

356. Lysophospholipase L1 (2-acylglycerophosphoethanolamine, n-C14:0) (periplasm) (rxn08804), EC 3.1.1.5
   H2O + 1-Acyl-sn-glycero-3-phosphoethanolamine tetradecanoyl => H+ + Glycerophosphoethanolamine + Myristic acid  (cytosol)

357. Lysophospholipase L1 (2-acylglycerophosphoethanolamine, n-C14:1) (periplasm) (rxn08805), EC 3.1.1.5
   H2O + 1-Acyl-sn-glycero-3-phosphoethanolamine tetradec-7-enoyl => H+ + Glycerophosphoethanolamine + tetradecenoate  (cytosol)

358. Lysophospholipase L1 (2-acylglycerophosphoethanolamine, n-C16:0) (periplasm) (rxn08806), EC 3.1.1.5
   H2O + 1-Acyl-sn-glycero-3-phosphoethanolamine hexadecanoyl => H+ + Palmitate + Glycerophosphoethanolamine  (cytosol)

359. Lysophospholipase L1 (2-acylglycerophosphoethanolamine, n-C16:1) (periplasm) (rxn08807), EC 3.1.1.5
   H2O + 1-Acyl-sn-glycero-3-phosphoethanolamine hexadec-9-enoyl => H+ + Glycerophosphoethanolamine + hexadecenoate  (cytosol)

360. Lysophospholipase L1 (2-acylglycerophosphoethanolamine, n-C18:0) (periplasm) (rxn08808), EC 3.1.1.5
   H2O + H+ + L-2-Lysophosphatidylethanolamine => Glycerophosphoethanolamine + ocdca  (cytosol)

361. Lysophospholipase L1 (2-acylglycerophosphoethanolamine, n-C18:1) (periplasm) (rxn08809), EC 3.1.1.5
   H2O + L-2-Lysophosphatidylethanolamine => H+ + Glycerophosphoethanolamine + octadecenoate  (cytosol)

362. Lysophospholipase L1 (2-acylglycerophosphoglycerol, n-C12:0) (periplasm) (rxn08810), EC 3.1.1.5
   H2O + 1-Acyl-sn-glycero-3-phosphoglycerol dodecanoyl => H+ + ddca + Glycerophosphoglycerol  (cytosol)

363. Glycerophosphodiester phosphodiesterase (Glycerophosphoglycerol) (rxn08669), EC 3.1.4.46
   H2O + Glycerophosphoglycerol => Glycerol-3-phosphate + Glycerol  (cytosol)

364. Lysophospholipase L1 (2-acylglycerophosphoglycerol, n-C14:0) (periplasm) (rxn08811), EC 3.1.1.5
   H2O + 1-Acyl-sn-glycero-3-phosphoglycerol tetradecanoyl => H+ + Glycerophosphoglycerol + Myristic acid  (cytosol)

365. Lysophospholipase L1 (2-acylglycerophosphoglycerol, n-C14:1) (periplasm) (rxn08812), EC 3.1.1.5
   H2O + 1-Acyl-sn-glycero-3-phosphoglycerol tetradec-7-enoyl => H+ + Glycerophosphoglycerol + tetradecenoate  (cytosol)

366. Lysophospholipase L1 (2-acylglycerophosphoglycerol, n-C16:0) (periplasm) (rxn08813), EC 3.1.1.5
   H2O + 1-Acyl-sn-glycero-3-phosphoglycerol hexadecanoyl => H+ + Palmitate + Glycerophosphoglycerol  (cytosol)

367. Lysophospholipase L1 (2-acylglycerophosphoglycerol, n-C16:1) (periplasm) (rxn08814), EC 3.1.1.5
   H2O + 1-Acyl-sn-glycero-3-phosphoglycerol hexadec-9-enoyl => H+ + Glycerophosphoglycerol + hexadecenoate  (cytosol)

368. Lysophospholipase L1 (2-acylglycerophosphoglycerol, n-C18:0) (periplasm) (rxn08815), EC 3.1.1.5
   H2O + 1-Acyl-sn-glycero-3-phosphoglycerol octadecanoyl => H+ + ocdca + Glycerophosphoglycerol  (cytosol)

369. Lysophospholipase L1 (2-acylglycerophosphoglycerol, n-C18:1) (periplasm) (rxn08816), EC 3.1.1.5
   H2O + 1-Acyl-sn-glycero-3-phosphoglycerol octadec-11-enoyl => H+ + Glycerophosphoglycerol + octadecenoate  (cytosol)

370. Lysophospholipase L2 (2-acylglycerophosphotidate, n-C12:0) (rxn08817), EC 3.1.1.5
   H2O + 2-dodecanoyl-sn-glycerol 3-phosphate => H+ + Glycerol-3-phosphate + ddca  (cytosol)

371. Lysophospholipase L2 (2-acylglycerophosphotidate, n-C14:0) (rxn08818), EC 3.1.1.5
   H2O + 2-tetradecanoyl-sn-glycerol 3-phosphate => H+ + Glycerol-3-phosphate + Myristic acid  (cytosol)

372. Lysophospholipase L2 (2-acylglycerophosphotidate, n-C14:1) (rxn08819), EC 3.1.1.5
   H2O + 2-tetradec-7-enoyl-sn-glycerol 3-phosphate => H+ + Glycerol-3-phosphate + tetradecenoate  (cytosol)

373. Lysophospholipase L2 (2-acylglycerophosphotidate, n-C16:0) (rxn08820), EC 3.1.1.5
   H2O + 2-hexadecanoyl-sn-glycerol 3-phosphate => H+ + Glycerol-3-phosphate + Palmitate  (cytosol)

374. Lysophospholipase L2 (2-acylglycerophosphotidate, n-C16:1) (rxn08821), EC 3.1.1.5
   H2O + 2-hexadec-9-enoyl-sn-glycerol 3-phosphate => H+ + Glycerol-3-phosphate + hexadecenoate  (cytosol)

375. Lysophospholipase L2 (2-acylglycerophosphotidate, n-C18:0) (rxn08822), EC 3.1.1.5
   H2O + 2-octadecanoyl-sn-glycerol 3-phosphate => H+ + Glycerol-3-phosphate + ocdca  (cytosol)

376. Lysophospholipase L2 (2-acylglycerophosphotidate, n-C18:1) (rxn08823), EC 3.1.1.5
   H2O + 2-octadec-11-enoyl-sn-glycerol 3-phosphate => H+ + Glycerol-3-phosphate + octadecenoate  (cytosol)

377. Lysophospholipase L2 (2-acylglycerophosphoethanolamine, n-C12:0) (rxn08838), EC 3.1.1.5
   H2O + 2-Acyl-sn-glycero-3-phosphoethanolamine dodecanoyl => H+ + Glycerophosphoethanolamine + ddca  (cytosol)

378. Lysophospholipase L2 (2-acylglycerophosphoethanolamine, n-C14:0) (rxn08839), EC 3.1.1.5
   H2O + 2-Acyl-sn-glycero-3-phosphoethanolamine tetradecanoyl => H+ + Glycerophosphoethanolamine + Myristic acid  (cytosol)

379. Lysophospholipase L2 (2-acylglycerophosphoethanolamine, n-C14:1) (rxn08840), EC 3.1.1.5
   H2O + 2-Acyl-sn-glycero-3-phosphoethanolamine tetradec-7-enoyl => H+ + Glycerophosphoethanolamine + tetradecenoate  (cytosol)

380. Lysophospholipase L2 (2-acylglycerophosphoethanolamine, n-C16:0) (rxn08841), EC 3.1.1.5
   H2O + 2-Acyl-sn-glycero-3-phosphoethanolamine (n-C16:0) => H+ + Palmitate + Glycerophosphoethanolamine  (cytosol)

381. Lysophospholipase L2 (2-acylglycerophosphoethanolamine, n-C16:1) (rxn08842), EC 3.1.1.5
   H2O + 2-Acyl-sn-glycero-3-phosphoethanolamine hexadec-9-enoyl => H+ + Glycerophosphoethanolamine + hexadecenoate  (cytosol)

382. Lysophospholipase L2 (2-acylglycerophosphoethanolamine, n-C18:0) (rxn08843), EC 3.1.1.5
   H2O + 2-Acyl-sn-glycero-3-phosphoethanolamine (n-C18:0) => H+ + Glycerophosphoethanolamine + ocdca  (cytosol)

383. Lysophospholipase L2 (2-acylglycerophosphoethanolamine, n-C18:1) (rxn08844), EC 3.1.1.5
   H2O + 2-Acyl-sn-glycero-3-phosphoethanolamine octadec-11-enoyl => H+ + Glycerophosphoethanolamine + octadecenoate  (cytosol)

384. Lysophospholipase L2 (2-acylglycerophosphoglycerol, n-C12:0) (rxn08845), EC 3.1.1.5
   H2O + 2-Acyl-sn-glycero-3-phosphoglycerol dodecanoyl => H+ + ddca + Glycerophosphoglycerol  (cytosol)

385. Lysophospholipase L2 (2-acylglycerophosphoglycerol, n-C14:0) (rxn08846), EC 3.1.1.5
   H2O + 2-Acyl-sn-glycero-3-phosphoglycerol tetradecanoyl => H+ + Glycerophosphoglycerol + Myristic acid  (cytosol)

386. Lysophospholipase L2 (2-acylglycerophosphoglycerol, n-C14:1) (rxn08847), EC 3.1.1.5
   H2O + 2-Acyl-sn-glycero-3-phosphoglycerol tetradec-7-enoyl => H+ + Glycerophosphoglycerol + tetradecenoate  (cytosol)

387. Lysophospholipase L2 (2-acylglycerophosphoglycerol, n-C16:0) (rxn08848), EC 3.1.1.5
   H2O + 2-Acyl-sn-glycero-3-phosphoglycerol hexadecanoyl => H+ + Palmitate + Glycerophosphoglycerol  (cytosol)

388. Lysophospholipase L2 (2-acylglycerophosphoglycerol, n-C16:1) (rxn08849), EC 3.1.1.5
   H2O + 2-Acyl-sn-glycero-3-phosphoglycerol hexadec-9-enoyl => H+ + Glycerophosphoglycerol + hexadecenoate  (cytosol)

389. Lysophospholipase L2 (2-acylglycerophosphoglycerol, n-C18:0) (rxn08850), EC 3.1.1.5
   H2O + 2-Acyl-sn-glycero-3-phosphoglycerol octadecanoyl => H+ + ocdca + Glycerophosphoglycerol  (cytosol)

390. Lysophospholipase L2 (2-acylglycerophosphoglycerol, n-C18:1) (rxn08851), EC 3.1.1.5
   H2O + 2-Acyl-sn-glycero-3-phosphoglycerol octadec-11-enoyl => H+ + Glycerophosphoglycerol + octadecenoate  (cytosol)

391. Lysyl-tRNA synthetase (rxn08857), EC 6.1.1.6
   ATP + L-Lysine + H+ + tRNA(Lys) => PPi + AMP + L-Lysine-tRNA (Lys)  (cytosol)

392. murein L,D-carboxypeptidase (murein5px4p) (periplasm) (rxn08926), EC 3.4.17.13
   H2O + two disacharide linked murein units, pentapeptide crosslinked tetrapeptide (A2pm->D-ala) (middle of chain) <=> Ala-Ala + two disacharide linked murein units, tripeptide crosslinked tetrapeptide (A2pm->D-ala) (middle of chain)  (cytosol)

393. murein L,D-carboxypeptidase (murein5p5p) (periplasm) (rxn08928), EC 3.4.17.13
   H2O + two linked disacharide pentapeptide murein units (uncrosslinked, middle of chain) <=> Ala-Ala + two linked disacharide pentapeptide and tripeptide murein units (uncrosslinked, middle of chain)  (cytosol)

394. 5'-nucleotidase (dIMP) (rxn09010), EC 3.1.3.5
   H2O + dIMP => Phosphate + H+ + Deoxyinosine  (cytosol)

395. nucleoside-triphosphatase (dITP) (rxn09011), EC 3.6.1.15
   H2O + dITP => Phosphate + H+ + dIDP  (cytosol)

396. nucleoside-triphosphatase (XTP) (rxn09012), EC 3.6.1.15
   H2O + XTP => Phosphate + H+ + XDP  (cytosol)

397. Nucleoside triphosphate tripolyhydrolase (rxn09016), EC 3.1.5.1
   H2O + GTP => H+ + Guanosine + Triphosphate  (cytosol)

398. UDP-N-acetyl-D-glucosamine pyrophosphohydrolase (periplasm) (rxn09341), EC 3.6.1.45
   H2O + UDP-N-acetylglucosamine => UMP + N-Acetyl-D-glucosamine1-phosphate  (cytosol)

399. N-acetyl-D-glucosamine 1-phosphatase (periplasm) (rxn08038), EC 3.1.3.10
   H2O + N-Acetyl-D-glucosamine1-phosphate => Phosphate + H+ + N-Acetyl-D-glucosamine  (cytosol)

400. UDPgalactose pyrophosphohydrolase (rxn09348), EC 3.6.1.45
   H2O + UDP-galactose => UMP + D-Galactose 1-phosphate  (cytosol)

401. D-galactose 1-phosphatase (rxn08571), EC 3.1.3.10
   H2O + D-Galactose 1-phosphate => Phosphate + H+ + Galactose  (cytosol)

402. UDP-D-glucuronate pyrophosphohydrolase (periplasm) (rxn09355), EC 3.6.1.45
   H2O + UDPglucuronate => UMP + D-Glucuronate 1-phosphate  (cytosol)

403. L-sorbitol dehydrogenase (L-sorbose-producing) (rxn09395), EC 1.1.1.14
   NADH + H+ + L-Sorbose => NAD + D-Gulitol  (cytosol)

404. 1,4-alpha-glucan branching enzyme (rxn09399), EC 2.4.1.18
   Amylose <=> Glycogen  (cytosol)

405. cpd00155 phosphorylase (rxn05740), EC 2.4.1.1
   Phosphate + H+ + Glycogen <=> Glucose-1-phosphate + glycogen(n-1)  (cytosol)

406. glycogen phosphorylase (rxn10363), EC 2.4.1.1
   Phosphate + H+ + branching glycogen <=> Glucose-1-phosphate + glycogen(n-1)branch  (cytosol)

407. glycogen synthase (ADPGlc) (rxn08615), EC 2.4.1.21
   ADPglucose + glycogen(n-1) <=> ADP + Glycogen  (cytosol)

408. 1,4-alpha-glucan branching enzyme (glycogen -> bglycogen) (rxn08605), EC 2.4.1.18
   Glycogen <=> branching glycogen  (cytosol)

409. glutamate-5-semialdehyde dehydrogenase (rxn09412), EC 1.2.1.41
   NADH + L-Glutamyl 5-phosphate <=> NAD + Phosphate + L-Glutamate5-semialdehyde  (cytosol)

410. fatty-acid--CoA ligase (n-C26:0), peroxisomal (rxn09445), EC 6.2.1.3
   ATP + CoA + H+ + hexacosanoate => PPi + AMP + Hexacosanoyl-CoA  (cytosol)

411. fatty-acid--CoA ligase (n-C24:0), peroxisomal (rxn09446), EC 6.2.1.3
   ATP + CoA + H+ + tetracosanoate => PPi + AMP + Lignoceroyl-CoA  (cytosol)

412. fatty-acid--CoA ligase (octadecynoate) (rxn09447), EC 6.2.1.3
   ATP + CoA + H+ + octadecynoate => PPi + AMP + Octadecynoyl-CoA  (cytosol)

413. 3-hydroxyacyl-CoA dehydratase (3-hydroxyhexacosyl-CoA), peroxisomal (rxn09473), EC 4.2.1.17
   H2O + trans-Hexacos-2-enoyl-CoA <=> (S)-3-Hydroxyhexacosyl-CoA  (cytosol)

414. nucleoside-triphosphatase (dGTP) (rxn09516), EC 3.6.1.15
   H2O + dGTP => Phosphate + H+ + dGDP  (cytosol)

415. biotin synthase (rxn09531), EC 2.8.1.6
   S + Dethiobiotin => 2 H+ + BIOT  (cytosol)

416. cytosine 5-methyltransferase (rxn09888), EC 2.1.1.37
   S-Adenosyl-L-methionine + Cytosine => S-Adenosyl-homocysteine + H+ + 5-Methylcytosine  (cytosol)

417. dihydroxy-acid dehydratase (2,3-dihydroxy-3-methylpentanoate) (rxn09889), EC 4.2.1.9
   2,3-Dihydroxy-3-methylvalerate => H2O + (R)-2-Oxo-3-methylpentanoate  (cytosol)

418. alpha-amylase (rxn09952), EC 3.2.1.1
   Starch <=> Dextrin  (cytosol)

419. alpha-N-arabinofuranosidase (rxn09988), EC 3.2.1.55
   2 H2O + Arabinan <=> 3 L-Arabinose  (cytosol)

420. 3-phytase (rxn09991), EC 3.1.3.8
   H2O + Phytate => Phosphate + H+ + Inositol 1,3,4,5,6-pentakisphosphate  (cytosol)

421. Salicin 6-phosphate glucohydrolase (rxn09992), EC 3.2.1.86
   H2O + Salicin-6P => D-glucose-6-phosphate + Saligenin  (cytosol)

422. xylan 1,4-beta-xylosidase (rxn09995), EC 3.2.1.37
   H2O + 1,4-beta-D-Xylan <=> Xylose  (cytosol)

423. fatty-acid--CoA ligase (Iso-C16:1) (rxn10019), EC 6.2.1.3
   ATP + CoA + Fatty acid (Iso-C16:1) => PPi + AMP + Iso-C16:1 CoA  (cytosol)

424. fatty-acid--CoA ligase (anteiso-C17:1) (rxn10020), EC 6.2.1.3
   ATP + CoA + Fatty acid (Anteiso-C17:1) => PPi + AMP + Anteiso-C17:1 CoA  (cytosol)

425. fatty-acid--CoA ligase (Iso-C17:1) (rxn10021), EC 6.2.1.3
   ATP + CoA + Fatty acid (Iso-C17:1) => PPi + AMP + Iso-C17:1 CoA  (cytosol)

426. dCMP deaminase (CMP) (rxn10054), EC 3.5.4.12
   H2O + CMP + H+ => NH3 + UMP  (cytosol)

427. NAD kinase (GTP) (rxn10056), EC 2.7.1.23
   NAD + GTP => NADP + GDP  (cytosol)

428. NAD kinase (dGTP) (rxn10058), EC 2.7.1.23
   NAD + dGTP => NADP + dGDP  (cytosol)

429. NAD kinase (dTTP) (rxn10060), EC 2.7.1.23
   NAD + TTP => NADP + dTDP  (cytosol)

430. 2,3-diketo-5-methylthio-1-phosphopentane degradation reaction (rxn10075)
   3 H2O + 2,3-diketo5-methylthio-1-phosphopentane => Phosphate + Formate + 7 H+ + 4-methylthio 2-oxobutyrate  (cytosol)

431. Phosphatidylglycerol phosphate phosphatase (Ecoli) (rxn10107), EC 3.1.3.27
   H2O + Phosphatidylglycerophosphate => Phosphate + H+ + Phospatidylglycerol (Ecoli)  (cytosol)

432. CDP-glycerol:poly(glycerophosphate) glycerophosphotransferase (rxn10192), EC 2.7.8.12
   45 CDPglycerol + N-Acetyl-beta-D-mannosaminyl-1,4-N-acetyl-D- glucosaminyldiphosphoundecaprenol => 45 CMP + Prenol-45n teichoic acid  (cytosol)

433. Poly(glycerol-phosphate) alpha-glucosyltransferase (rxn10193), EC 2.4.1.52
   45 UDP-glucose + Prenol-45n teichoic acid => 45 UDP + Prenol-45n teichoic acid-glucose substituted  (cytosol)

434. Teichoic acid (unsubstituted) export (rxn10194), EC 3.6.3.40
   Prenol-45n teichoic acid + Peptidoglycan polymer (n-1 subunits) => Undecaprenylphosphate + glycerol teichoic acid (n=45), linked, unsubstituted  (cytosol)

435. Teichoic acid (D-alanine substituted) export (rxn10196), EC 3.6.3.40
   Prenol-45n teichoic acid-alanine substituted + Peptidoglycan polymer (n-1 subunits) => Undecaprenylphosphate + glycerol teichoic acid (n=45), linked, D-ala substituted  (cytosol)

436. palmitoyl-lipoteichoic acid synthesis (n=24), linked, unsubstituted (rxn10289), EC 2.7.8.12
   24 CDPglycerol + Diglucosyl-1,2 dipalmitoylglycerol => 24 CMP + Palmitoyllipoteichoic acid (n=24), linked, unsubstituted  (cytosol)

437. palmitoyl-lipoteichoic acid synthesis (n=24), linked, glucose substituted (rxn10298), EC 2.4.1.52
   24 UDP-glucose + Palmitoyllipoteichoic acid (n=24), linked, unsubstituted => 24 UDP + Palmitoyllipoteichoic acid (n=24), linked, glucose substituted  (cytosol)

438. myristoyl-lipoteichoic acid synthesis (n=24), linked, unsubstituted (rxn10290), EC 2.7.8.12
   24 CDPglycerol + Diglucosyl-1,2 dimyristoylglycerol => 24 CMP + Myristoyllipoteichoic acid (n=24), linked, unsubstituted  (cytosol)

439. myristoyl-lipoteichoic acid synthesis (n=24), linked, glucose substituted (rxn10299), EC 2.4.1.52
   24 UDP-glucose + Myristoyllipoteichoic acid (n=24), linked, unsubstituted => 24 UDP + Myristoyllipoteichoic acid (n=24), linked, glucose substituted  (cytosol)

440. stearoyl-lipoteichoic acid synthesis (n=24), linked, unsubstituted (rxn10291), EC 2.7.8.12
   24 CDPglycerol + Diglucosyl-1,2 distearoylglycerol => 24 CMP + Stearoyllipoteichoic acid (n=24), linked, unsubstituted  (cytosol)

441. stearoyl-lipoteichoic acid synthesis (n=24), linked, glucose substituted (rxn10300), EC 2.4.1.52
   24 UDP-glucose + Stearoyllipoteichoic acid (n=24), linked, unsubstituted => 24 UDP + Stearoyllipoteichoic acid (n=24), linked, glucose substituted  (cytosol)

442. isoheptadecanoyl-lipoteichoic acid synthesis (n=24), linked, unsubstituted (rxn10292), EC 2.7.8.12
   24 CDPglycerol + Diglucosyl-1,2 diisoheptadecanoylglycerol => 24 CMP + Isoheptadecanoyllipoteichoic acid (n=24), linked, unsubstituted  (cytosol)

443. isoheptadecanoyl-lipoteichoic acid synthesis (n=24), linked, glucose substituted (rxn10301), EC 2.4.1.52
   24 UDP-glucose + Isoheptadecanoyllipoteichoic acid (n=24), linked, unsubstituted => 24 UDP + Isoheptadecanoyllipoteichoic acid (n=24), linked, glucose substituted  (cytosol)

444. anteisoheptadecanoyl-lipoteichoic acid synthesis (n=24), linked, unsubstituted (rxn10293), EC 2.7.8.12
   24 CDPglycerol + Diglucosyl-1,2 dianteisoheptadecanoylglycerol => 24 CMP + Anteisoheptadecanoyllipoteichoic acid (n=24), linked, unsubstituted  (cytosol)

445. anteisoheptadecanoyl-lipoteichoic acid synthesis (n=24), linked, glucose substituted (rxn10302), EC 2.4.1.52
   24 UDP-glucose + Anteisoheptadecanoyllipoteichoic acid (n=24), linked, unsubstituted => 24 UDP + Anteisoheptadecanoyllipoteichoic acid (n=24), linked, glucose substituted  (cytosol)

446. isotetradecanoyl-lipoteichoic acid synthesis (n=24), linked, unsubstituted (rxn10294), EC 2.7.8.12
   24 CDPglycerol + Diglucosyl-1,2 diisotetradecanoylglycerol => 24 CMP + Isotetradecanoyllipoteichoic acid (n=24), linked, unsubstituted  (cytosol)

447. isotetradecanoyl-lipoteichoic acid synthesis (n=24), linked, glucose substituted (rxn10303), EC 2.4.1.52
   24 UDP-glucose + Isotetradecanoyllipoteichoic acid (n=24), linked, unsubstituted => 24 UDP + Isotetradecanoyllipoteichoic acid (n=24), linked, glucose substituted  (cytosol)

448. isopentadecanoyl-lipoteichoic acid synthesis (n=24), linked, unsubstituted (rxn10295), EC 2.7.8.12
   24 CDPglycerol + Diglucosyl-1,2 diisopentadecanoylglycerol => 24 CMP + Isopentadecanoyllipoteichoic acid (n=24), linked, unsubstituted  (cytosol)

449. isopentadecanoyl-lipoteichoic acid synthesis (n=24), linked, glucose substituted (rxn10304), EC 2.4.1.52
   24 UDP-glucose + Isopentadecanoyllipoteichoic acid (n=24), linked, unsubstituted => 24 UDP + Isopentadecanoyllipoteichoic acid (n=24), linked, glucose substituted  (cytosol)

450. anteisopentadecanoyl-lipoteichoic acid synthesis (n=24), linked, unsubstituted (rxn10296), EC 2.7.8.12
   24 CDPglycerol + Diglucosyl-1,2 dianteisopentadecanoylglycerol => 24 CMP + Anteisopentadecanoyllipoteichoic acid (n=24), linked, unsubstituted  (cytosol)

451. anteisopentadecanoyl-lipoteichoic acid synthesis (n=24), linked, glucose substituted (rxn10305), EC 2.4.1.52
   24 UDP-glucose + Anteisopentadecanoyllipoteichoic acid (n=24), linked, unsubstituted => 24 UDP + Anteisopentadecanoyllipoteichoic acid (n=24), linked, glucose substituted  (cytosol)

452. isohexadecanoyl-lipoteichoic acid synthesis (n=24), linked, unsubstituted (rxn10297), EC 2.7.8.12
   24 CDPglycerol + Diglucosyl-1,2 diisohexadecanoylglycerol => 24 CMP + Isohexadecanoyllipoteichoic acid (n=24), linked, unsubstituted  (cytosol)

453. isohexadecanoyl-lipoteichoic acid synthesis (n=24), linked, glucose substituted (rxn10306), EC 2.4.1.52
   24 UDP-glucose + Isohexadecanoyllipoteichoic acid (n=24), linked, unsubstituted => 24 UDP + Isohexadecanoyllipoteichoic acid (n=24), linked, glucose substituted  (cytosol)

454. fatty-acid--CoA ligase (Iso-C14:0) (rxn10404), EC 6.2.1.3
   ATP + CoA + H+ + fa1 => PPi + AMP + Iso-C14:0 CoA  (cytosol)

455. fatty-acid--CoA ligase (anteiso-C15:0) (rxn10405), EC 6.2.1.3
   ATP + CoA + H+ + fa4 => PPi + AMP + Anteiso-C15:0 CoA  (cytosol)

456. fatty-acid--CoA ligase (Iso-C15:0) (rxn10406), EC 6.2.1.3
   ATP + CoA + H+ + fa3 => PPi + AMP + Iso-C15:0 CoA  (cytosol)

457. fatty-acid--CoA ligase (Iso-C16:0) (rxn10407), EC 6.2.1.3
   ATP + CoA + H+ + fa6 => PPi + AMP + Iso-C16:0 CoA  (cytosol)

458. fatty-acid--CoA ligase (anteiso-C17:0) (rxn10408), EC 6.2.1.3
   ATP + CoA + H+ + fa12 => PPi + AMP + Anteiso-C17:0 CoA  (cytosol)

459. fatty-acid--CoA ligase (Iso-C17:0) (rxn10409), EC 6.2.1.3
   ATP + CoA + H+ + fa11 => PPi + AMP + Iso-C17:0 CoA  (cytosol)

460. Ferrochelatase (rxn10790)
   Protoporphyrin + Iron(II) mycobactin T <=> Heme + 2 H+ + mycobactin T  (cytosol)

461. ferrochelatase (rxn12218)
   Fe2+ + Protoporphyrin <=> Heme + 2 H+  (cytosol)

462. Mycobactin Fe transfer (rxn10798)
   Iron(II) mycobactin T <=> Fe2+ + mycobactin T  (cytosol)

463. S-Adenosyl-L-methionine:tRNA (guanine-N1-)-methyltransferase (rxn11548), EC 2.1.1.31
   S-Adenosyl-L-methionine + tRNA guanine => S-Adenosyl-homocysteine + H+ + tRNA containing N1-methylguanine  (cytosol)

464. S-Adenosyl-L-methionine:tRNA (guanine-N7-)-methyltransferase (rxn11550), EC 2.1.1.33
   S-Adenosyl-L-methionine + tRNA guanine => S-Adenosyl-homocysteine + tRNA containing N7-methylguanine  (cytosol)

465. rxn11599, EC 3.5.2.6
   H2O + Penicillin G => H+ + Benzylpenicilloic acid  (cytosol)

466. 4-(phosphonooxy)threonine:NAD oxidoreductase (rxn11663), EC 1.1.1.262
   NAD + 4-(Phosphonooxy)-threonine <=> NADH + CO2 + 3-Amino-2-oxopropyl phosphate  (cytosol)

467. adenine phosphoribosyltransferase (rxn12778), EC 2.4.2.7
   PPi + AICAR <=> PRPP + C04051  (cytosol)

468. Gly-Cys aminopeptidase (rxn12844), EC 3.4.11.2
   H2O + Gly-Cys => Glycine + L-Cysteine  (cytosol)

469. Gly-Leu aminopeptidase (rxn12845), EC 3.4.11.2
   H2O + Gly-Leu => Glycine + L-Leucine  (cytosol)

470. Gly-Phe aminopeptidase (rxn12846), EC 3.4.11.2
   H2O + Gly-Phe => Glycine + L-Phenylalanine  (cytosol)

471. Gly-Try aminopeptidase (rxn12847), EC 3.4.11.2
   H2O + Gly-Tyr => Glycine + L-Tyrosine  (cytosol)

472. Spermidine synthase (rxn13085)
   S-Adenosyl-L-methionine + Putrescine => CO2 + 5-Methylthioadenosine + Spermidine  (cytosol)

473. 3-Hydroxybutyryl-CoA-hydratase (rxn13420)
   H2O + Crotonyl-CoA <=> 3-Hydroxybutyryl-CoA  (cytosol)

474. 3-Hydroxybutyryl-CoA-reductase (rxn13421)
   NAD + 3-Hydroxybutyryl-CoA <=> NADH + H+ + Acetoacetyl-CoA  (cytosol)

475. ferredoxin-NADP reductase (rxn13705), EC 1.18.1.2
   NADP + H+ + ferrodoxin (reduced form 4:2) <=> NADPH + ferrodoxin (oxidized form 4:2)  (cytosol)

476. Peptidoglycan subunit synthesis (rxn13936)
   2 Undecaprenyl-diphospho-N-acetylmuramoyl--N-acetylglucosamine-L-ala-D-glu-meso-2-6-diaminopimeloyl-D-ala-D-ala => 2 H+ + 2 Bactoprenyl diphosphate + two linked disacharide pentapeptide murein units (uncrosslinked, middle of chain)  (cytosol)

477. ATP:N-acetyl-D-hexosamine 1-phosphotransferase (rxn14093), EC 2.7.1.162
   ATP + N-Acetyl-D-hexosamine <=> ADP + N-Acetyl-alpha-D-hexosamine 1-phosphate  (cytosol)

478. [enzyme]-S-sulfanylcysteine:tRNA-uridine sulfurtransferase(ATP-hydrolysing) (rxn14132), EC 2.8.1.4
   ATP + tRNA uridine + C15812 <=> PPi + AMP + C15811 + tRNA containing s2U  (cytosol)

479. 3-sulfolactate:NAD+ oxidoreductase (rxn14302), EC 1.1.1.272
   NADH + H+ + 3-Sulfopyruvate <=> NAD + 3-Sulfolactate  (cytosol)

480. ATP:[protein]-L-tyrosine O-phosphotransferase (receptor-type) (rxn06181), EC 2.7.10.1, 2.7.10.2, 2.7.12.1, 2.7.12.2
   ATP + Protein tyrosine => ADP + Protein tyrosine phosphate  (cytosol)

481. Protein-tyrosine-phosphate phosphohydrolase (rxn06182), EC 3.1.3.48
   H2O + Protein tyrosine phosphate => Phosphate + H+ + Protein tyrosine  (cytosol)

482. Dolichyl-phosphate-D-mannose:protein O-D-mannosyltransferase (rxn06575), EC 2.4.1.109
   Dolichyl phosphate + O-D-Mannosylprotein => H+ + Protein + Dolichyl phosphate D-mannose  (cytosol)

483. Dolichyl-phosphate-D-mannose:protein O-D-mannosyltransferase (rxn11590), EC 2.4.1.109
   Protein serine + Dolichyl phosphate D-mannose <=> Dolichyl phosphate + O-D-Mannosylprotein  (cytosol)

484. indolepyruvate ferredoxin oxidoreductase (hydroxyphenylpyvurate) (rxn10563)
   CoA + p-hydroxyphenylpyruvate + 2 ferredoxin (oxidized) 2[4Fe-4S] <=> CO2 + H+ + 4-Hydroxyphenylacetyl-CoA + 2 ferredoxin (reduced) 2[4Fe-4S]  (cytosol)

485. Ech Hydrogenase (rxn13768)
   ferredoxin (reduced) 2[4Fe-4S] <=> ferredoxin (oxidized) 2[4Fe-4S]  (cytosol)